AGORA2 Pseudomonas putida DOT T1E: Cholesterol metabolism
Organism: Pseudomonas putida DOT T1E
3 reactions and 2 genes.
Reactions are grouped by the subsystem they have in other AGORA2 strains.

reaction | equation | compartment | EC | gene rule | PMID
Dimethylallyltranstransferase | Dimethylallyl diphosphate + Isopentenyl diphosphate -> Geranyl diphosphate + Diphosphate | cytoplasm | 2.5.1.1 | unknown gene and T1E_RS29320 and unknown genes | -
Geranyltranstransferase | Geranyl diphosphate + Isopentenyl diphosphate -> Farnesyl diphosphate + Diphosphate | cytoplasm | 2.5.1.10 | T1E_RS29320 and unknown genes | -
Farnesyltranstransferase (Trans, Trans, Cis-Geranylgeranyl Diphosphate-Generating) | Farnesyl diphosphate + Isopentenyl diphosphate -> Diphosphate + trans,trans,cis-Geranylgeranyl diphosphate | cytoplasm | 2.5.1.- | T1E_RS13100 | -

Genes: T1E_RS29320, T1E_RS13100